Starch and sucrose metabolism in Methanosarcina mazei Tuc01
Subsystem of Path2Models BMID000000142547, a genome-scale metabolic model of Methanosarcina mazei Tuc01. It holds 8 reactions and 8 genes.
The model assigns no subsystems; reactions are grouped by the KEGG pathway of their KEGG reaction, so a group may be only a fragment of its pathway. Arrows are two-way because the pipeline did not curate directions.

1. alpha-D-Glucose 6-phosphate ketol-isomerase, EC 5.3.1.9
   beta-D-fructofuranose 6-phosphate(2-) <=> alpha-D-glucose 6-phosphate(2-)  (intracellular)
   Genes: MMTUC01_RS09465 [MmTuc01_2049]

2. alpha-D-Glucose 1-phosphate 1,6-phosphomutase, EC 5.4.2.10, 5.4.2.2, 5.4.2.5, 5.4.2.6, 5.4.2.8
   alpha-D-glucose 6-phosphate(2-) <=> alpha-D-glucose 1-phosphate(2-)  (intracellular)
   Genes: glmM [MmTuc01_1580]

3. UTP:alpha-D-glucose-1-phosphate uridylyltransferase, EC 2.7.7.9
   H(+) + diphosphate(3-) + UDP-D-glucose(2-) <=> H(+) + UTP (3-) + alpha-D-glucose 1-phosphate(2-)  (intracellular)
   Genes: galU [MmTuc01_1179]

4. 1,4-alpha-D-Glucan:orthophosphate alpha-D-glucosyltransferase, EC 2.4.1.1
   linear maltodextrin + alpha-D-glucose 1-phosphate(2-) <=> starch + phosphate  (intracellular)
   Genes: glgP [MmTuc01_3200]

5. 1,4-alpha-D-Glucan glucanohydrolase, EC 3.2.1.1
   starch <=> starch + H2O  (intracellular)
   Genes: MMTUC01_RS04110 [MmTuc01_0886]

6. UDP-glucose:NAD+ 6-oxidoreductase, EC 1.1.1.22
   H2O + UDP-D-glucose(2-) + 2 NAD(+) <=> 3 H(+) + 2 NADH(2-) + UDP-alpha-D-glucuronate(3-)  (intracellular)
   Genes: MMTUC01_RS05430 [MmTuc01_1178]

7. ATP:D-fructose 6-phosphotransferase, EC 2.7.1.1, 2.7.1.4
   H(+) + ADP + beta-D-fructofuranose 6-phosphate(2-) <=> beta-D-fructofuranose + ATP  (intracellular)
   Genes: MMTUC01_RS14725 [MmTuc01_3222]

8. 1,4-(1,3;1,4)-beta-D-Glucan 4-glucanohydrolase, EC 3.2.1.4, 3.2.1.91
   H2O + Cellulose <=> cellobiose + Cellulose  (intracellular)
   Genes: MMTUC01_RS03190 [MmTuc01_0687]

Genes: MMTUC01_RS09465, glmM, galU, MMTUC01_RS05430, MMTUC01_RS14725, MMTUC01_RS03190, MMTUC01_RS04110, glgP